One subsystem of 1261067.4 (emmamglass/bacterialvaginosis_interactions), a genome-scale metabolic model of Gardnerella vaginalis JCP8151A: 4 reactions and 4 genes.
The model file names no subsystems; reactions are grouped by the subsystem or pathway that their identifiers have in BiGG, VMH, KEGG or MetaCyc, so a group may be only a fragment of its pathway.
Gene identifiers with a prefix, such as gvh:HMPREF9231_0240, appear to be sequence matches in KEGG and can belong to other species.

reaction | equation | compartment | EC | gene rule | PMID
3,4-Dihydroxyphenylglycolaldehyde Reductase | 3,4-Dihydroxymandelaldehyde + NADH + H+ ⇌ 3,4-Dihydroxyphenylethyleneglycol + NAD | cytosol | 1.1.1.1 | gvh:HMPREF9231_0240 or gvg:HMPREF0421_20841 | -
5-Oxopent-3-ene-1,2,5-tricarboxylate carboxy-lyase | 5-Carboxy-2-oxohept-3-enedioate + H+ → 2-Hydroxyhepta-2,4-dienedioate + CO2 | cytosol | 4.1.1.68 | aad:TC41_0457 | -
rxn02885 | 2-Oxohept-3-enedioate ⇌ 2-Hydroxyhepta-2,4-dienedioate | cytosol | 5.3.2.M1, 5.3.3.- | aad:TC41_0457 | -
3-(4-Hydroxyphenyl)pyruvate keto-enol-isomerase | p-hydroxyphenylpyruvate → 4-Hydroxy-enol-phenylpyruvate | cytosol | 5.3.2.1 | tee:Tel_09965 | -

Subsystem: Tyrosine metabolism